Pathway: Xylene degradation - Pseudomonas sp. KUIN-1
KEGG pathway psku00622
Organism: Pseudomonas sp. KUIN-1 (Prokaryotes > Bacteria > other Gammaproteobacteria > Pseudomonas)
Genes are placed on KEGG's reference pathway by orthology. The organism may not use every step.
Class: Metabolism > Xenobiotics biodegradation and metabolism

Reactions
* p-Tolualdehyde => Toluate. p-Tolualdehyde + NADP+ + H2O <=> Toluate + NADPH + H+ (R05289, EC 1.2.1.28). Catalysed by benzaldehyde dehydrogenase (NAD): KUIN1_27280.
* 2-Methylbenzaldehyde => o-Toluate. 2-Methylbenzaldehyde + NADP+ + H2O <=> o-Toluate + NADPH + H+ (R05663, EC 1.2.1.28). Catalysed by benzaldehyde dehydrogenase (NAD): KUIN1_27280.
* 3-Methylbenzaldehyde => m-Methylbenzoate. 3-Methylbenzaldehyde + NADP+ + H2O <=> m-Methylbenzoate + NADPH + H+ (R05664, EC 1.2.1.28). Catalysed by benzaldehyde dehydrogenase (NAD): KUIN1_27280.
* 4-Hydroxy-2-oxopentanoate => Pyruvate + Acetaldehyde. Acetaldehyde + Pyruvate <=> 4-Hydroxy-2-oxopentanoate (R00750, EC 4.1.3.39). Catalysed by 4-hydroxy 2-oxovalerate aldolase: KUIN1_29910.
* 2-Hydroxy-5-methyl-cis,cis-muconate <=> 2-Oxo-5-methyl-cis-muconate (R05389, EC 5.3.2.6). Catalysed by 4-oxalocrotonate tautomerase: KUIN1_28640.
